A KEGG organism pathway
Organism: Sphingobium sp. JS3065 (Prokaryotes > Bacteria > Alphaproteobacteria > Sphingobium)
Derived from the reference map by orthology, which does not show that the pathway is active here.
Only part of this genome's gene assignments is listed here.

Genes
  ligA (NUH86_02800): DNA ligase (NAD+) [K01972; EC 6.5.1.2]
  polA (NUH86_11445): DNA polymerase I [K02335; EC 2.7.7.7]
  uvrA (NUH86_00985): excinuclease ABC subunit A [K03701]
  uvrB (NUH86_11795): excinuclease ABC subunit B [K03702]
  uvrC (NUH86_01120): excinuclease ABC subunit C [K03703]
  mfd (NUH86_07350): transcription-repair coupling factor (superfamily II helicase) [K03723; EC 5.6.2.4]

This pathway is Nucleotide excision repair - Sphingobium sp. JS3065.
KEGG pathway spjs03420
Class: Genetic Information Processing > Replication and repair
